One subsystem of AGORA2 Staphylococcus aureus subsp aureus CIG1176, a genome-scale metabolic model of Staphylococcus aureus subsp aureus CIG1176, version 2.01: 5 reactions and 7 genes.

1. Acetoacetyl Coenzyme A:Acetate Coa-Transferase, EC 6.2.1.16
   Acetoacetate + ATP + CoA => Acetoacetyl-CoA + AMP + Diphosphate  (cytosol)
   Genes: unknown gene and (DH40_RS07655 or DH40_RS10260 or DH40_RS07895)

2. 2-Oxobutanoate formate lyase, EC 2.3.1.54
   2-Oxobutanoate + CoA => Formate + Propanoyl-CoA  (cytosol)
   Genes: DH40_RS07840

3. Phosphate acetyltransferase, EC 2.3.1.8
   phosphate + Propanoyl-CoA => CoA + Propanoyl phosphate  (cytosol)
   Genes: DH40_RS10325

4. Propionate kinase, EC 2.7.2.1
   ADP + Propanoyl phosphate <=> ATP + Propionate  (cytosol)
   Genes: DH40_RS16680

5. Acetate Coenzyme A Ligase (ADP-Forming), EC 6.2.1.13
   ATP + CoA + Propionate => ADP + phosphate + Propanoyl-CoA  (cytosol)
   Genes: DH40_RS16810 and unknown gene

Genes: DH40_RS07655, DH40_RS10260, DH40_RS07895, DH40_RS16810, DH40_RS07840, DH40_RS16680, DH40_RS10325

Subsystem: Propanoate metabolism